Phosphatidylcholine Biosynthesis PC(18:3(6Z,9Z,12Z)/20:4(5Z,8Z,11Z,14Z)) (SMP0080663, PW081679)

Organism: Bos taurus
Category: Metabolic

Description
Phosphatidylcholines (PC) are a class of phospholipids that incorporate a phosphocholine headgroup into a diacylglycerol backbone. They are the most abundant phospholipid in eukaryotic cell membranes and has both structural and signalling roles. In eukaryotes, there exist two phosphatidylcholine biosynthesis pathways: the Kennedy pathway and the methylation pathway. The Kennedy pathway begins with the direct phosphorylation of free choline into phosphocholine followed by conversion into CDP-choline and subsequently phosphatidylcholine. It is the major synthesis route in animals. The methylation pathway involves the 3 successive methylations of phosphatidylethanolamine to form phosphatidylcholine. The first reaction of the Kennedy pathway involves the cytosol-localized enzyme choline/ethanolamine kinase catalyzing the conversion of choline into phosphocholine. Second, choline-phosphate cytidylyltransferase, localized to the endoplasmic reticulum membrane, catalyzes the conversion of phosphocholine to CDP-choline. Last, choline/ethanolaminephosphotransferase catalyzes phosphatidylcholine biosynthesis from CDP-choline. It requires either magnesium or manganese ions as cofactors. A parallel Kennedy pathway forms phosphatidylethanolamine from ethanolamine - the only difference being a different enzyme, ethanolamine-phosphate cytidylyltransferase, catalyzing the second step. Phosphatidylethanolamine is also synthesized from phosphatidylserine in the mitochondrial membrane by phosphatidylserine decarboxylase. Phosphatidylethanolamine funnels into the methylation pathway in which phosphatidylethanolamine N-methyltransferase (PEMT) then catalyzes three sequential N-methylation steps to convert phosphatidylethanolamine to phosphatidylcholine. PEMT uses S-adenosyl-L-methionine as a methyl donor.

Reactions
1. PS(18:3(6Z,9Z,12Z)/20:4(5Z,8Z,11Z,14Z)) => Carbon dioxide + PE(18:3(6Z,9Z,12Z)/20:4(5Z,8Z,11Z,14Z)); enzyme: Phosphatidylserine decarboxylase proenzyme, mitochondrial (PISD)
2. Transport: PE(18:3(6Z,9Z,12Z)/20:4(5Z,8Z,11Z,14Z)) [Endoplasmic Reticulum Membrane] => PE(18:3(6Z,9Z,12Z)/20:4(5Z,8Z,11Z,14Z)) [Mitochondrial membrane]
3. Transport: PE(18:3(6Z,9Z,12Z)/20:4(5Z,8Z,11Z,14Z)) [Mitochondrial Inner Membrane] => PE(18:3(6Z,9Z,12Z)/20:4(5Z,8Z,11Z,14Z)) [Mitochondrial membrane]
4. PE(18:3(6Z,9Z,12Z)/20:4(5Z,8Z,11Z,14Z)) + S-Adenosylmethionine => S-Adenosylhomocysteine + PE-NMe(18:3(6Z,9Z,12Z)/20:4(5Z,8Z,11Z,14Z)); enzyme: Phosphatidylethanolamine N-methyltransferase (PEMT)
5. PE-NMe(18:3(6Z,9Z,12Z)/20:4(5Z,8Z,11Z,14Z)) + S-Adenosylmethionine => S-Adenosylhomocysteine + PE-NMe2(18:3(6Z,9Z,12Z)/20:4(5Z,8Z,11Z,14Z)); enzyme: Phosphatidylethanolamine N-methyltransferase (PEMT); EC 2.1.1.71
6. PE-NMe2(18:3(6Z,9Z,12Z)/20:4(5Z,8Z,11Z,14Z)) + S-Adenosylmethionine => S-Adenosylhomocysteine + PC(18:3(6Z,9Z,12Z)/20:4(5Z,8Z,11Z,14Z)); enzyme: Phosphatidylethanolamine N-methyltransferase (PEMT); EC 2.1.1.71
7. Transport: PC(18:3(6Z,9Z,12Z)/20:4(5Z,8Z,11Z,14Z)) [Endoplasmic Reticulum Membrane] => PC(18:3(6Z,9Z,12Z)/20:4(5Z,8Z,11Z,14Z)) [Mitochondrial membrane]
8. Ethanolamine + Adenosine triphosphate => Adenosine diphosphate + Hydrogen Ion + O-Phosphoethanolamine; enzyme: Choline kinase alpha (CHKA); EC 2.7.1.82
9. Cytidine triphosphate + O-Phosphoethanolamine => CDP-Ethanolamine + Pyrophosphate; enzyme: Ethanolamine-phosphate cytidylyltransferase (PCYT2); EC 2.7.7.14
10. CDP-Ethanolamine + DG(18:3(6Z,9Z,12Z)/20:4(5Z,8Z,11Z,14Z)/0:0) => Cytidine monophosphate + PE(18:3(6Z,9Z,12Z)/20:4(5Z,8Z,11Z,14Z)); enzyme: Ethanolaminephosphotransferase 1 (SELENOI)
11. Choline + Adenosine triphosphate => Adenosine diphosphate + Phosphorylcholine; enzyme: Choline kinase alpha (CHKA)
12. Cytidine triphosphate + Phosphorylcholine => CDP-Choline + Pyrophosphate; enzyme: Ethanolamine-phosphate cytidylyltransferase (PCYT2); EC 2.7.7.15
13. CDP-Choline + DG(18:3(6Z,9Z,12Z)/20:4(5Z,8Z,11Z,14Z)/0:0) => Cytidine monophosphate + Hydrogen Ion + PC(18:3(6Z,9Z,12Z)/20:4(5Z,8Z,11Z,14Z)); enzyme: Ethanolaminephosphotransferase 1 (SELENOI)

Proteins
Phosphatidylethanolamine N-methyltransferase (PEMT, Q7YRH6); Phosphatidylserine decarboxylase proenzyme, mitochondrial (PISD, Q58DH2); Ethanolamine-phosphate cytidylyltransferase (PCYT2, Q5EA75); Choline kinase alpha (CHKA, F1MI39); Ethanolaminephosphotransferase 1 (SELENOI, Q17QM4)

Metabolites
Adenosine diphosphate; Adenosine triphosphate; CDP-Choline; CDP-Ethanolamine; Carbon dioxide; Choline; Cytidine monophosphate; Cytidine triphosphate; DG(18:3(6Z,9Z,12Z)/20:4(5Z,8Z,11Z,14Z)/0:0); Ethanolamine; Hydrogen Ion; O-Phosphoethanolamine; PC(18:3(6Z,9Z,12Z)/20:4(5Z,8Z,11Z,14Z)); PE(18:3(6Z,9Z,12Z)/20:4(5Z,8Z,11Z,14Z)); PE-NMe(18:3(6Z,9Z,12Z)/20:4(5Z,8Z,11Z,14Z)); PE-NMe2(18:3(6Z,9Z,12Z)/20:4(5Z,8Z,11Z,14Z)); PS(18:3(6Z,9Z,12Z)/20:4(5Z,8Z,11Z,14Z)); Phosphorylcholine; Pyrophosphate; S-Adenosylhomocysteine; S-Adenosylmethionine